A KEGG organism pathway
Organism: Chlamydia trachomatis L1/115 (Prokaryotes > Bacteria > Chlamydiota > Chlamydia)
Projected from a reference pathway through KEGG orthologs, so not all of it need apply to this organism.

[Reactions]
  L-Tyrosine => L-Tyrosyl-tRNA(Tyr). ATP + L-Tyrosine + tRNA(Tyr) <=> AMP + Diphosphate + L-Tyrosyl-tRNA(Tyr) (R02918, EC 6.1.1.1). Catalysed by tyrosyl-tRNA synthetase: L1115_00065.
  L-Alanine => L-Alanyl-tRNA. ATP + L-Alanine + tRNA(Ala) <=> AMP + Diphosphate + L-Alanyl-tRNA (R03038, EC 6.1.1.7). Catalysed by alanyl-tRNA synthetase: L1115_00794.
  L-Arginine => L-Arginyl-tRNA(Arg). ATP + L-Arginine + tRNA(Arg) <=> AMP + Diphosphate + L-Arginyl-tRNA(Arg) (R03646, EC 6.1.1.19). Catalysed by arginyl-tRNA synthetase: L1115_00474.
  L-Asparaginyl-tRNA(Asn) => L-Aspartyl-tRNA(Asn). L-Asparaginyl-tRNA(Asn) + L-Glutamate + Orthophosphate + ADP <=> L-Aspartyl-tRNA(Asn) + L-Glutamine + ATP + H2O (R04212, EC 6.3.5.6). Catalysed by aspartyl-tRNA(Asn)/glutamyl-tRNA(Gln) amidotransferase subunit A: L1115_00004; aspartyl-tRNA(Asn)/glutamyl-tRNA(Gln) amidotransferase subunit B: L1115_00005; aspartyl-tRNA(Asn)/glutamyl-tRNA(Gln) amidotransferase subunit C: L1115_00003.
  L-Cysteine => L-Cysteinyl-tRNA(Cys). ATP + L-Cysteine + tRNA(Cys) <=> AMP + Diphosphate + L-Cysteinyl-tRNA(Cys) (R03650, EC 6.1.1.16). Catalysed by cysteinyl-tRNA synthetase: L1115_00831.
  Glutaminyl-tRNA => L-Glutamyl-tRNA(Gln). Glutaminyl-tRNA + L-Glutamate + Orthophosphate + ADP <=> L-Glutamyl-tRNA(Gln) + L-Glutamine + ATP + H2O (R03905, EC 6.3.5.7). Catalysed by aspartyl-tRNA(Asn)/glutamyl-tRNA(Gln) amidotransferase subunit A: L1115_00004; aspartyl-tRNA(Asn)/glutamyl-tRNA(Gln) amidotransferase subunit B: L1115_00005; aspartyl-tRNA(Asn)/glutamyl-tRNA(Gln) amidotransferase subunit C: L1115_00003.
  Glycine => Glycyl-tRNA(Gly). ATP + Glycine + tRNA(Gly) <=> AMP + Diphosphate + Glycyl-tRNA(Gly) (R03654, EC 6.1.1.14). Catalysed by glycyl-tRNA synthetase: L1115_00844.
  L-Histidine => L-Histidyl-tRNA(His). ATP + L-Histidine + tRNA(His) <=> AMP + Diphosphate + L-Histidyl-tRNA(His) (R03655, EC 6.1.1.21). Catalysed by histidyl-tRNA synthetase: L1115_00571.
  L-Isoleucine => L-Isoleucyl-tRNA(Ile). ATP + L-Isoleucine + tRNA(Ile) <=> AMP + Diphosphate + L-Isoleucyl-tRNA(Ile) (R03656, EC 6.1.1.5). Catalysed by isoleucyl-tRNA synthetase: L1115_00021.
  L-Leucine => L-Leucyl-tRNA. ATP + L-Leucine + tRNA(Leu) <=> AMP + Diphosphate + L-Leucyl-tRNA (R03657, EC 6.1.1.4). Catalysed by leucyl-tRNA synthetase: L1115_00212.
  L-Lysine => L-Lysyl-tRNA. ATP + L-Lysine + tRNA(Lys) <=> AMP + Diphosphate + L-Lysyl-tRNA (R03658, EC 6.1.1.6). Catalysed by lysyl-tRNA synthetase, class II: L1115_00830.
  L-Methionine => L-Methionyl-tRNA. ATP + L-Methionine + tRNA(Met) <=> AMP + Diphosphate + L-Methionyl-tRNA (R03659, EC 6.1.1.10). Catalysed by methionyl-tRNA synthetase: L1115_00034.
  L-Methionyl-tRNA + 10-Formyltetrahydrofolate <=> Tetrahydrofolate + N-Formylmethionyl-tRNA (R03940, EC 2.1.2.9). Catalysed by methionyl-tRNA formyltransferase: L1115_00557.
  L-Phenylalanine => L-Phenylalanyl-tRNA(Phe). ATP + L-Phenylalanine + tRNA(Phe) <=> AMP + Diphosphate + L-Phenylalanyl-tRNA(Phe) (R03660, EC 6.1.1.20). Catalysed by phenylalanyl-tRNA synthetase alpha chain: L1115_00889; phenylalanyl-tRNA synthetase beta chain: L1115_00498.
  L-Proline => L-Prolyl-tRNA(Pro). ATP + L-Proline + tRNA(Pro) <=> AMP + Diphosphate + L-Prolyl-tRNA(Pro) (R03661, EC 6.1.1.15). Catalysed by prolyl-tRNA synthetase: L1115_00408.
  L-Serine => L-Seryl-tRNA(Ser). ATP + L-Serine + tRNA(Ser) <=> AMP + Diphosphate + L-Seryl-tRNA(Ser) (R03662, EC 6.1.1.11). Catalysed by seryl-tRNA synthetase: L1115_00770.
  L-Threonine => L-Threonyl-tRNA(Thr). ATP + L-Threonine + tRNA(Thr) <=> AMP + Diphosphate + L-Threonyl-tRNA(Thr) (R03663, EC 6.1.1.3). Catalysed by threonyl-tRNA synthetase: L1115_00609.
  L-Tryptophan => L-Tryptophanyl-tRNA(Trp). ATP + L-Tryptophan + tRNA(Trp) <=> AMP + Diphosphate + L-Tryptophanyl-tRNA(Trp) (R03664, EC 6.1.1.2). Catalysed by tryptophanyl-tRNA synthetase: L1115_00613.
  L-Valine => L-Valyl-tRNA(Val). ATP + L-Valine + tRNA(Val) <=> AMP + Diphosphate + L-Valyl-tRNA(Val) (R03665, EC 6.1.1.9). Catalysed by valyl-tRNA synthetase: L1115_00308.
  L-Aspartate => L-Aspartyl-tRNA(Asp). tRNA(Asp) + L-Aspartate + ATP <=> L-Aspartyl-tRNA(Asp) + Diphosphate + AMP (R05577, EC 6.1.1.12). Catalysed by aspartyl-tRNA synthetase: L1115_00570.
  L-Glutamate => L-Glutamyl-tRNA(Glu). tRNA(Glu) + L-Glutamate + ATP <=> L-Glutamyl-tRNA(Glu) + Diphosphate + AMP (R05578, EC 6.1.1.17). Catalysed by glutamyl-tRNA synthetase: L1115_00465.
  L-Serine => L-Seryl-tRNA(Sec). ATP + L-Serine + tRNA(Sec) <=> AMP + Diphosphate + L-Seryl-tRNA(Sec) (R08218, EC 6.1.1.11). Catalysed by seryl-tRNA synthetase: L1115_00770.

[Other genes on the map]
  L1115_00181: tRNA-Ala [K14218]
  L1115_00669: tRNA-Ala [K14218]
  L1115_00490: tRNA-Arg [K14219]
  L1115_00633: tRNA-Arg [K14219]
  L1115_00690: tRNA-Arg [K14219]
  L1115_00039: tRNA-Asn [K14220]
  L1115_00225: tRNA-Asp [K14221]
  L1115_00804: tRNA-Cys [K14222]
  L1115_00847: tRNA-Gln [K14223]
  L1115_00714: tRNA-Glu [K14224]
  L1115_00719: tRNA-Gly [K14225]
  L1115_00748: tRNA-Gly [K14225]
  L1115_00781: tRNA-His [K14226]
  L1115_00180: tRNA-Ile [K14227]
  L1115_00486: tRNA-Leu [K14228]
  L1115_00494: tRNA-Leu [K14228]
  L1115_00530: tRNA-Leu [K14228]
  L1115_00566: tRNA-Ser [K14228]
  L1115_00921: tRNA-Leu [K14228]
  L1115_00713: tRNA-Lys [K14229]
  L1115_00209: tRNA-Met [K14230]
  L1115_00210: tRNA-Met [K14230]
  L1115_00336: tRNA-Met [K14230]
  L1115_00437: tRNA-Phe [K14231]
  L1115_00062: tRNA-Pro [K14232]
  L1115_00663: tRNA-Pro [K14232]
  L1115_00369: tRNA-Ser [K14233]
  L1115_00430: tRNA-Ser [K14233]
  L1115_00522: tRNA-Ser [K14233]
  L1115_00890: tRNA-Ser [K14233]
  L1115_00144: tRNA-Thr [K14234]
  L1115_00330: tRNA-Thr [K14234]
  L1115_00710: tRNA-Thr [K14234]
  L1115_00328: tRNA-Trp [K14235]
  L1115_00145: tRNA-Tyr [K14236]
  L1115_00226: tRNA-Val [K14237]
  L1115_00882: tRNA-Val [K14237]

Name of this pathway: Aminoacyl-tRNA biosynthesis - Chlamydia trachomatis L1/115
KEGG pathway ctlj00970
Class: Genetic Information Processing > Translation
